fluoroacetate and fluorothreonine biosynthesis in [Clostridium] innocuum
Subsystem of I46 (AGStecher/OMM12-Resource), a genome-scale metabolic model of [Clostridium] innocuum. It holds 11 reactions and 3 genes.

1. Adenosine:phosphate alpha-D-ribosyltransferase, EC 2.4.2.1
   Phosphate + Adenosine ⇌ Adenine + Ribose 1-phosphate  (cytosol)
   Genes: QQR25330_1 or QQR27377_1
   KEGG R01561; MetaNetX MNXR103343

2. Deoxyadenosine:orthophosphate ribosyltransferase, EC 2.4.2.1
   Phosphate + Deoxyadenosine ⇌ Adenine + deoxyribose-1-phosphate  (cytosol)
   Genes: QQR25330_1 or QQR27377_1
   KEGG R02557; MetaNetX MNXR103344

3. Deoxyguanosine:orthophosphate ribosyltransferase, EC 2.4.2.2, 2.4.2.4
   Phosphate + Deoxyguanosine ⇌ Guanine + deoxyribose-1-phosphate  (cytosol)
   Genes: QQR25330_1 or QQR26504_1 or QQR27377_1
   KEGG R01969; MetaNetX MNXR103346

4. guanosine:phosphate alpha-D-ribosyltransferase, EC 2.4.2.1
   Phosphate + Guanosine ⇌ Ribose 1-phosphate + Guanine  (cytosol)
   Genes: QQR25330_1 or QQR27377_1
   KEGG R02147; MetaNetX MNXR103345

5. inosine:phosphate alpha-D-ribosyltransferase, EC 2.4.2.1
   Phosphate + Inosine ⇌ Ribose 1-phosphate + HYXN  (cytosol)
   Genes: QQR25330_1 or QQR27377_1
   KEGG R01863; MetaNetX MNXR103347

6. Deoxyinosine:orthophosphate ribosyltransferase, EC 2.4.2.2, 2.4.2.4
   Phosphate + Deoxyinosine ⇌ HYXN + deoxyribose-1-phosphate  (cytosol)
   Genes: QQR25330_1 or QQR26504_1 or QQR27377_1
   KEGG R02748; MetaNetX MNXR103348

7. deoxyuridine:orthophosphate 2-deoxy-D-ribosyltransferase, EC 2.4.2.2, 2.4.2.4
   Phosphate + Deoxyuridine ⇌ Uracil + deoxyribose-1-phosphate  (cytosol)
   Genes: QQR25330_1 or QQR26504_1 or QQR27377_1
   KEGG R02484; MetaNetX MNXR97818

8. purine-nucleoside:phosphate ribosyltransferase, EC 2.4.2.1
   Phosphate + Nebularine ⇌ Ribose 1-phosphate + Purine  (cytosol)
   Genes: QQR25330_1 or QQR27377_1
   KEGG R08368; MetaNetX MNXR103350

9. N-Ribosylnicotinamide:orthophosphate ribosyltransferase, EC 2.4.2.1
   Phosphate + N-Ribosylnicotinamide → H+ + Ribose 1-phosphate + Nicotinamide  (cytosol)
   Genes: QQR25330_1 or QQR27377_1
   KEGG R02294; MetaNetX MNXR103048

10. Nicotinate D-ribonucleoside:orthophosphate ribosyltransferase, EC 2.4.2.1
   Phosphate + Nicotinate D-ribonucleoside → H+ + Ribose 1-phosphate + Niacin  (cytosol)
   Genes: QQR25330_1 or QQR27377_1
   KEGG R02295; MetaNetX MNXR102011

11. Xanthosine:orthophosphate ribosyltransferase, EC 2.4.2.1
   Phosphate + Xanthosine → Ribose 1-phosphate + XAN  (cytosol)
   Genes: QQR25330_1 or QQR27377_1
   KEGG R02297; MetaNetX MNXR103349